One subsystem of v4.1.2 (Halion1/dFBA-Y.lipo), a genome-scale metabolic model of Yarrowia lipolytica: 4 reactions.

reaction | equation | compartment | EC | gene rule | PMID
phosphatidate transport, ER membrane-mitochondrial membrane | phosphatidate [endoplasmic reticulum membrane] <=> phosphatidate [mitochondrial membrane] | several | - | - | -
phosphatidyl-L-serine transport, ER membrane-mitochondrial membrane | phosphatidyl-L-serine [endoplasmic reticulum membrane] <=> phosphatidyl-L-serine [mitochondrial membrane] | several | - | - | -
phosphatidylethanolamine transport, mitochondrial membrane-ER membrane | phosphatidylethanolamine [mitochondrial membrane] <=> phosphatidylethanolamine [endoplasmic reticulum membrane] | several | - | - | -
phosphatidylcholine transport, ER membrane-mitochondrial membrane | phosphatidylcholine [endoplasmic reticulum membrane] <=> phosphatidylcholine [mitochondrial membrane] | several | - | - | -

Subsystem: Transport, ER membrane to mitochondrial membrane